One subsystem of . (ModelSEED/MicrobiomeNotebooks), a genome-scale metabolic model of Amedibacillus dolichus DSM 3991: 15 reactions and 7 genes.
The model file names no subsystems; reactions are grouped by the subsystem or pathway that their identifiers have in BiGG, VMH, KEGG or MetaCyc, so a group may be only a fragment of its pathway.

1. Nicotinamide ribonucleotide phosphohydrolase, EC 3.1.3.5
   H2O + Nicotinamide ribonucleotide → Phosphate + N-Ribosylnicotinamide  (cytosol)
   Genes: OAGBLH_05190

2. N-Ribosylnicotinamide:orthophosphate ribosyltransferase, EC 2.4.2.1
   Phosphate + N-Ribosylnicotinamide ⇌ H+ + Nicotinamide + Ribose 1-phosphate  (cytosol)
   Genes: OAGBLH_02555

3. Nicotinamide amidohydrolase, EC 3.5.1.19, 3.5.1.4
   H2O + Nicotinamide → NH3 + Niacin  (cytosol)
   Genes: OAGBLH_02915

4. nicotinic acid mononucleotide pyrophosphorylase, EC 2.4.2.11, 6.3.4.21
   H2O + ATP + PRPP + Niacin → ADP + Phosphate + PPi + H+ + Nicotinate ribonucleotide  (cytosol)
   Genes: OAGBLH_02920

5. Nicotinate D-ribonucleotide phosphohydrolase, EC 3.1.3.5
   H2O + Nicotinate ribonucleotide → Phosphate + Nicotinate D-ribonucleoside  (cytosol)
   Genes: OAGBLH_05190

6. Nicotinate D-ribonucleoside:orthophosphate ribosyltransferase, EC 2.4.2.1
   Phosphate + Nicotinate D-ribonucleoside ⇌ H+ + Niacin + Ribose 1-phosphate  (cytosol)
   Genes: OAGBLH_02555

7. Nicotinate D-ribonucleotide:diphosphate phosphoribosyltransferase, EC 2.4.2.11
   PPi + Nicotinate ribonucleotide ⇌ PRPP + Niacin  (cytosol)
   Genes: OAGBLH_02920

8. Nicotinate-nucleotide:pyrophosphate phosphoribosyltransferase (carboxylating), EC 2.4.2.19
   H+ + PRPP + Quinolinate → CO2 + PPi + Nicotinate ribonucleotide  (cytosol)

9. ATP:nicotinamide-nucleotide adenylyltransferase, EC 2.7.7.1, 2.7.7.18
   ATP + Nicotinate ribonucleotide ⇌ PPi + Deamido-NAD  (cytosol)
   Genes: OAGBLH_05975

10. Deamido-NAD+:L-glutamine amido-ligase (AMP-forming), EC 6.3.5.1
   H2O + ATP + L-Glutamine + Deamido-NAD → NAD + PPi + AMP + L-Glutamate + 2 H+  (cytosol)
   Genes: OAGBLH_03980

11. deamido-NAD+:ammonia ligase (AMP-forming), EC 6.3.1.5, 6.3.5.1
   ATP + NH3 + Deamido-NAD → NAD + PPi + AMP + 2 H+  (cytosol)
   Genes: OAGBLH_03980

12. ATP:nicotinamide-nucleotide adenylyltransferase, EC 2.7.7.1, 2.7.7.18
   ATP + Nicotinamide ribonucleotide → NAD + PPi  (cytosol)
   Genes: OAGBLH_05975

13. ATP:NAD+ 2'-phosphotransferase, EC 2.7.1.23
   ATP + NAD ⇌ NADP + ADP + H+  (cytosol)
   Genes: OAGBLH_07300

14. L-aspartate:NADP+ oxidoreductase (deaminating), EC 1.4.1.21
   NADP + L-Aspartate → NADPH + 2 H+ + Iminoaspartate  (cytosol)

15. glycerone phosphate:iminosuccinate alkyltransferase (cyclizing), EC 2.5.1.72
   Iminoaspartate + Glycerone-phosphate → 2 H2O + Phosphate + Quinolinate  (cytosol)

Genes: OAGBLH_05190, OAGBLH_03980, OAGBLH_02915, OAGBLH_05975, OAGBLH_02555, OAGBLH_02920, OAGBLH_07300

Subsystem: Nicotinate and nicotinamide metabolism